Cardiolipin Biosynthesis CL(a-13:0/i-14:0/i-24:0/i-16:0) (SMP0046214, PW047120)

Organism: Homo sapiens
Category: Disease

Steps
1. NADH + Dihydroxyacetone phosphate + Hydrogen Ion => NAD + Glycerol 3-phosphate; enzyme: Glycerol-3-phosphate dehydrogenase [NAD(+)], cytoplasmic (GPD1)
2. Anteisotridecanoyl-CoA + Glycerol 3-phosphate => Coenzyme A + LPA(a-13:0/0:0); enzyme: Glycerol-3-phosphate acyltransferase 1, mitochondrial (GPAM)
3. LPA(a-13:0/0:0) + Isotetradecanoyl-CoA => Coenzyme A + PA(a-13:0/i-14:0); enzyme: 1-acyl-sn-glycerol-3-phosphate acyltransferase epsilon (AGPAT5)
4. Cytidine triphosphate + PA(a-13:0/i-14:0) => CDP-DG(a-13:0/i-14:0) + Pyrophosphate; enzyme: Phosphatidate cytidylyltransferase 2 (CDS2); EC 2.7.7.41
5. CDP-DG(a-13:0/i-14:0) + Glycerol 3-phosphate => Cytidine monophosphate + PGP(a-13:0/i-14:0); enzyme: CDP-diacylglycerol--glycerol-3-phosphate 3-phosphatidyltransferase, mitochondrial (PGS1); EC 2.7.8.5
6. Water + PGP(a-13:0/i-14:0) => PG(a-13:0/i-14:0) + Phosphate; enzyme: Phosphatidylglycerophosphatase and protein-tyrosine phosphatase 1 (PTPMT1)
7. PG(a-13:0/i-14:0) + CDP-DG(i-24:0/i-16:0) => Cytidine monophosphate + CL(a-13:0/i-14:0/i-24:0/i-16:0); enzyme: Cardiolipin synthase (CRLS1)

Linked pathways
Glycolysis via Dihydroxyacetone phosphate

Proteins
Phosphatidate cytidylyltransferase 2 (CDS2, O95674); Cardiolipin synthase (CRLS1, Q9UJA2); CDP-diacylglycerol--glycerol-3-phosphate 3-phosphatidyltransferase, mitochondrial (PGS1, Q32NB8); Glycerol-3-phosphate acyltransferase 1, mitochondrial (GPAM, Q9HCL2); Glycerol-3-phosphate dehydrogenase [NAD(+)], cytoplasmic (GPD1, P21695); Phosphatidylglycerophosphatase and protein-tyrosine phosphatase 1 (PTPMT1, Q8WUK0); 1-acyl-sn-glycerol-3-phosphate acyltransferase epsilon (AGPAT5, Q9NUQ2)

Metabolites
Anteisotridecanoyl-CoA; CDP-DG(a-13:0/i-14:0); CDP-DG(i-24:0/i-16:0); CL(a-13:0/i-14:0/i-24:0/i-16:0); Coenzyme A; Cytidine monophosphate; Cytidine triphosphate; Dihydroxyacetone phosphate; Glycerol 3-phosphate; Hydrogen Ion; Isotetradecanoyl-CoA; LPA(a-13:0/0:0); NAD; NADH; PA(a-13:0/i-14:0); PG(a-13:0/i-14:0); PGP(a-13:0/i-14:0); Phosphate; Pyrophosphate; Water

Description
Cardiolipin (CL) is an important component of the inner mitochondrial membrane where it constitutes about 20% of the total lipid composition. It is essential for the optimal function of numerous enzymes that are involved in mitochondrial energy metabolism. (Wikipedia) Cardiolipin biosynthesis occurs mainly in the mitochondria, but there also exists an alternative synthesis route for CDP-diacylglycerol that takes place in the endoplasmic reticulum. This second route may supplement this pathway. All membrane-localized enzymes are coloured dark green in the image. First, dihydroxyacetone phosphate (or glycerone phosphate) from glycolysis is used by the cytosolic enzyme glycerol-3-phosphate dehydrogenase [NAD(+)] to synthesize sn-glycerol 3-phosphate. Second, the mitochondrial outer membrane enzyme glycerol-3-phosphate acyltransferase esterifies an acyl-group to the sn-1 position of sn-glycerol 3-phosphate to form 1-acyl-sn-glycerol 3-phosphate (lysophosphatidic acid or LPA). Third, the enzyme 1-acyl-sn-glycerol-3-phosphate acyltransferase converts LPA into phosphatidic acid (PA or 1,2-diacyl-sn-glycerol 3-phosphate) by esterifying an acyl-group to the sn-2 position of the glycerol backbone. PA is then transferred to the inner mitochondrial membrane to continue cardiolipin synthesis. Fourth, magnesium-dependent phosphatidate cytidylyltransferase catalyzes the conversion of PA into CDP-diacylglycerol. Fifth, CDP-diacylglycerol--glycerol-3-phosphate 3-phosphatidyltransferase synthesizes phosphatidylglycerophosphate (PGP). Sixth, phosphatidylglycerophosphatase and protein-tyrosine phosphatase dephosphorylates PGP to form phosphatidylglycerol (PG). Last, cardiolipin synthase catalyzes the synthesis of cardiolipin by transferring a phosphatidyl group from a second CDP-diacylglycerol to PG. It requires a divalent metal cation cofactor. Newly synthesized cardiolipins undergo remodeling, a process carried out by the enzyme tafazzin. A mutated tafazzin gene disrupts this post-synthetic remodeling and causes Barth syndrome (BTHS), an X-linked human disease (PMID: 16973164). BTHS patients seem to lack acyl specificity and consequently, many potential cardiolipin species can exist (PMID: 16226238).

References
PMID 16678169, PMID 21173190, PMID 22409430, PMID 18238778, PMID 16460752, PMID 24549054, PMID 7772607, PMID 14702039, PMID 17974005